AGORA2 Bacteroides fragilis CL03T12C07: Propanoate metabolism
Organism: Bacteroides fragilis CL03T12C07
12 reactions and 33 genes.

- Acetoacetate + ATP + CoA → Acetoacetyl-CoA + AMP + Diphosphate in the cytosol. Acetoacetyl Coenzyme A:Acetate Coa-Transferase (EC 6.2.1.16), encoded by (HMPREF1067_RS18860 or WP_010992898.1 or WP_005790938.1 or HMPREF1067_RS08440 or WP_005786798.1 or WP_005784128.1 or HMPREF1067_RS05975 or HMPREF1067_RS07485 or HMPREF1067_RS16910) and unknown gene. Rhea 16120; KEGG R01357; MetaNetX MNXR95136.
- ATP + H+ + Isobutyrate, 2-Methylpropanoate ⇌ 2-Methylpropanoyl phosphate + ADP in the cytosol. ATP:branched-chain-fatty-acid 1-phosphotransferase, encoded by WP_005788816.1 or WP_005784482.1.
- (Z)-but-2-ene-1,2,3-tricarboxylate + H2O ⇌ (2S,3R)-3-hydroxybutane-1,2,3-tricarboxylate in the cytosol. 2-Methylisocitrate Dehydratase (EC 4.2.1.99), encoded by HMPREF1067_RS13165 or WP_005788946.1 or WP_005784247.1 or HMPREF1067_RS16640. MetaNetX MNXR3548.
- Succinyl-CoA ⇌ (R)-methylmalonyl-CoA(5-) in the cytosol. Methylmalonyl-CoA mutase (EC 5.4.99.2), encoded by WP_005790883.1 or HMPREF1067_RS08625. MetaNetX MNXR3604.
- (R)-methylmalonyl-CoA(5-) ⇌ (S)-methylmalonyl-CoA(5-) in the cytosol. methylmalonyl-CoA epimerase (EC 5.1.99.1), encoded by HMPREF1067_RS11590 or WP_005789532.1. MetaNetX MNXR83385.
- (S)-methylmalonyl-CoA(5-) + Pyruvate ⇌ Oxaloacetate + Propanoyl-CoA in the cytosol. S 2 Methyl 3 oxopropanoyl CoA pyruvate carboxyltransferase, encoded by HMPREF1067_RS05680 or WP_005787548.1. MetaNetX MNXR84576.
- Malonyl-CoA + Pyruvate ⇌ Acetyl-CoA + Oxaloacetate in the cytosol. Malonyl CoA pyruvate carboxytransferase, encoded by WP_005787548.1 or HMPREF1067_RS05680. MetaNetX MNXR14578.
- choloyl-CoA(4-) + Propanoyl-CoA ⇌ 3alpha,7alpha,12alpha-trihydroxy-24-oxo-5beta-cholestan-26-oyl-CoA(4-) + CoA in the cytosol. Propanoyl-CoA:acetyl-CoA C-acyltransferase, encoded by HMPREF1067_RS00745 or HMPREF1067_RS19665 or HMPREF1067_RS10285.
- phosphate + Propanoyl-CoA → CoA + Propanoyl phosphate in the cytosol. Phosphate acetyltransferase (EC 2.3.1.8), encoded by WP_005784325.1 or HMPREF1067_RS16465. MetaNetX MNXR4501.
- ADP + Propanoyl phosphate ⇌ ATP + Propionate in the cytosol. Propionate kinase (EC 2.7.2.1), encoded by HMPREF1067_RS16460 or WP_005784326.1. MetaNetX MNXR4375.
- CoA + 3-oxopropanoate + NADP+ ⇌ H+ + Malonyl-CoA + NADPH in the cytosol. 3-Oxopropanoate:NADP+ oxidoreductase (decarboxylating, CoA-acetylating), encoded by HMPREF1067_RS16610 or WP_005784257.1. MetaNetX MNXR8994.
- 2-Oxobutanoate + CoA → Formate + Propanoyl-CoA in the cytosol. 2-Oxobutanoate formate lyase (EC 2.3.1.54), encoded by HMPREF1067_RS02180 or HMPREF1067_RS19200 or WP_005791261.1. MetaNetX MNXR3938.

Genes: HMPREF1067_RS18860, WP_010992898.1, WP_005790938.1, HMPREF1067_RS08440, WP_005786798.1, WP_005784128.1, HMPREF1067_RS05975, HMPREF1067_RS07485, HMPREF1067_RS16910, WP_005788816.1, WP_005784482.1, WP_005787548.1, HMPREF1067_RS05680, HMPREF1067_RS13165, WP_005788946.1, WP_005784247.1, HMPREF1067_RS16640, HMPREF1067_RS11590, WP_005789532.1, WP_005790883.1, HMPREF1067_RS08625, HMPREF1067_RS16610, WP_005784257.1, HMPREF1067_RS02180, HMPREF1067_RS19200, WP_005791261.1, HMPREF1067_RS16460, WP_005784326.1, HMPREF1067_RS00745, HMPREF1067_RS19665, HMPREF1067_RS10285, WP_005784325.1, HMPREF1067_RS16465